KBase model GCF_000020005.1: Peptidoglycan biosynthesis
Organism: Natranaerobius thermophilus JW/NM-WN-LF
7 reactions and 6 genes.
The model file names no subsystems; reactions are grouped by the subsystem or pathway that their identifiers have in BiGG, VMH, KEGG or MetaCyc, so a group may be only a fragment of its pathway.

1. Undecaprenyl-diphosphate phosphohydrolase, EC 3.6.1.27
   H2O + Bactoprenyl diphosphate → Phosphate + 2 H+ + Undecaprenylphosphate  (cytosol)
   Genes: NTHER_RS08935

2. UDPMurAc(oyl-L-Ala-D-gamma-Glu-L-Lys-D-Ala-D-Ala):undecaprenyl-phosphate phospho-N-acetylmuramoyl-pentapeptide-transferase, EC 2.7.8.13
   Undecaprenylphosphate + UDPMurAc(oyl-L-Ala-D-gamma-Glu-L-Lys-D-Ala-D-Ala) ⇌ UMP + MurAc(oyl-L-Ala-D-gamma-Glu-L-Lys-D-Ala-D-Ala)-diphospho- undecaprenol  (cytosol)
   Genes: NTHER_RS06590

3. UDP-N-acetylmuramoyl-L-alanyl-gamma-D-glutamyl-meso-2,6-diaminopimeloyl-D-alanyl-D-alanine:undecaprenyl-phosphate phospho-N-acetylmuramoyl-pentapeptide-transferase, EC 2.7.8.13
   Undecaprenylphosphate + UDP-N-acetylmuramoyl-L-alanyl-D-glutamyl-6-carboxy-L-lysyl-D-alanyl- D-alanine ⇌ UMP + Undecaprenyl-diphospho-N-acetylmuramoyl-L-alanyl-D-glutamyl-meso-2-6-diaminopimeloyl-D-alanyl-D-alanine  (cytosol)
   Genes: NTHER_RS06590

4. UDP-N-acetyl-D-glucosamine:undecaprenyl-diphospho-N-acetylmuramoyl-L-alanyl-gamma-D-glutamyl-meso-2,6-diaminopimeloyl-D-alanyl-D-alanine 4-beta-N-acetylglucosaminlytransferase, EC 2.4.1.227
   UDP-N-acetylglucosamine + Undecaprenyl-diphospho-N-acetylmuramoyl-L-alanyl-D-glutamyl-meso-2-6-diaminopimeloyl-D-alanyl-D-alanine ⇌ UDP + Undecaprenyl-diphospho-N-acetylmuramoyl--N-acetylglucosamine-L-ala-D-glu-meso-2-6-diaminopimeloyl-D-ala-D-ala  (cytosol)
   Genes: NTHER_RS06605

5. Undecaprenyl-diphospho-N-acetylmuramoyl-(N-acetylglucosamine)-, EC 6.3.1.2
   ATP + NH3 + Undecaprenyl-diphospho-N-acetylmuramoyl--N-acetylglucosamine-L-ala-D-glu-meso-2-6-diaminopimeloyl-D-ala-D-ala → ADP + Phosphate + H+ + Undecaprenyl-diphospho-N-acetylmuramoyl-(N-acetylglucosamine)-L-alanyl-D-glutaminyl-meso-2,6-diaminopimeloyl-D-alanyl-D-alanine  (cytosol)
   Genes: NTHER_RS04925 and NTHER_RS11535 and NTHER_RS04880

6. UDP-N-acetyl-D-glucosamine:N-acetyl-alpha-D-muramyl(oyl-L-Ala-gamma-D-Glu-L-Lys-D-Ala-D-Ala)-diphosphoundecaprenol 4-beta-N-acetylglucosaminlytransferase, EC 2.4.1.227
   UDP-N-acetylglucosamine + MurAc(oyl-L-Ala-D-gamma-Glu-L-Lys-D-Ala-D-Ala)-diphospho- undecaprenol ⇌ UDP + Undecaprenyl-diphospho-N-acetylmuramoyl-(N-acetylglucosamine)-L-alanyl-gamma-D-glutamyl-L-lysyl-D-alanyl-D-alanine  (cytosol)
   Genes: NTHER_RS06605

7. Undecaprenyl-diphospho-N-acetylmuramoyl-(N-acetylglucosamine)-L-alanyl-gamma-D-glutamyl-L-lysyl-D-alanyl-D-alanine:ammonia ligase (ADP-forming), EC 6.3.5.-
   ATP + NH3 + Undecaprenyl-diphospho-N-acetylmuramoyl-(N-acetylglucosamine)-L-alanyl-gamma-D-glutamyl-L-lysyl-D-alanyl-D-alanine → ADP + Phosphate + H+ + Undecaprenyl-diphospho-N-acetylmuramoyl-(N-acetylglucosamine)-L-alanyl-D-isoglutaminyl-L-lysyl-D-alanyl-D-alanine  (cytosol)
   Genes: NTHER_RS11535 and NTHER_RS04925 and NTHER_RS04880

Genes: NTHER_RS06605, NTHER_RS06590, NTHER_RS11535, NTHER_RS04925, NTHER_RS04880, NTHER_RS08935